One subsystem of SRR9206155.asm1 (Gibbons-Lab/2021_microbiome_course_data), a genome-scale metabolic model of an organism or community that the file does not name: 17 reactions and 15 genes.
The model file names no subsystems; reactions are grouped by the subsystem or pathway that their identifiers have in BiGG, VMH, KEGG or MetaCyc, so a group may be only a fragment of its pathway.

1. AAAN
   Acetaldehyde + Acetyl-CoA + H+ + Nicotinamide adenine dinucleotide - reduced <-> S-acetoin + Coenzyme A + Nicotinamide adenine dinucleotide  (cytosol)
   Genes: k141_30_30 and k141_72_72

2. Alcohol dehydrogenase (butanol) NADP depnedent, EC 1.1.1.-, 1.1.1.1, 1.1.1.188, 1.1.1.2, 1.1.1.21
   Butanol + Nicotinamide adenine dinucleotide phosphate -> Butanal + H+ + Nicotinamide adenine dinucleotide phosphate - reduced  (cytosol)
   Genes: k141_27_97

3. Butanol synthase, EC 1.1.1.-
   Butanal + H+ + Nicotinamide adenine dinucleotide - reduced <-> 1-Butanol + Nicotinamide adenine dinucleotide  (cytosol)
   Genes: k141_27_97 or k141_44_67 or k141_46_77

4. Butanol synthase (NADPH), EC 1.1.1.-, 1.1.1.1, 1.1.1.188, 1.1.1.2, 1.1.1.21
   Butanal + H+ + Nicotinamide adenine dinucleotide phosphate - reduced -> 1-Butanol + Nicotinamide adenine dinucleotide phosphate  (cytosol)
   Genes: k141_27_97

5. 3-HYDROXYBUTYRATE-DEHYDROGENASE-RXN, EC 1.1.1.30
   (R)-3-Hydroxybutanoate + Nicotinamide adenine dinucleotide <-> Acetoacetate + H+ + Nicotinamide adenine dinucleotide - reduced  (cytosol)
   Genes: k141_60_19

6. R R  butanediol dehydrogenase, EC 1.1.1.4
   R R 2 3 Butanediol + Nicotinamide adenine dinucleotide <-> R Acetoin + H+ + Nicotinamide adenine dinucleotide - reduced  (cytosol)
   Genes: k141_118_4 or k141_68_116

7. Acetoin dehydrogenase, EC 1.1.1.303
   R Acetoin + Nicotinamide adenine dinucleotide -> Diacetyl + H+ + Nicotinamide adenine dinucleotide - reduced  (cytosol)
   Genes: k141_60_19

8. ACTD_1
   Diacetyl + Nicotinamide adenine dinucleotide - reduced + H+ -> R Acetoin + Nicotinamide adenine dinucleotide  (cytosol)
   Genes: k141_27_101

9. Acetoin dehydrogenase
   R Acetoin + Nicotinamide adenine dinucleotide phosphate -> Diacetyl + H+ + Nicotinamide adenine dinucleotide phosphate - reduced  (cytosol)
   Genes: k141_60_19

10. SAOR
   Diacetyl + Nicotinamide adenine dinucleotide - reduced + H+ -> S-acetoin + Nicotinamide adenine dinucleotide  (cytosol)
   Genes: k141_27_101

11. Butyrate kinase, EC 2.7.2.7
   ATP + Butyrate (n-C4:0) <-> ADP + Butanoyl phosphate  (cytosol)
   Genes: k141_29_39

12. Phosphate butyryltransferase, EC 2.3.1.19
   Butanoyl-CoA + Phosphate <-> Butanoyl phosphate + Coenzyme A  (cytosol)
   Genes: k141_29_38 or k141_68_187

13. HCO3 equilibration reaction, EC 4.2.1.1
   CO2 + H2O <-> H+ + Bicarbonate  (cytosol)
   Genes: k141_124_22 or k141_72_67 (can also be spontaneous)

14. T2ECR
   Crotonoyl-CoA + H+ + Nicotinamide adenine dinucleotide phosphate - reduced -> Butanoyl-CoA + Nicotinamide adenine dinucleotide phosphate  (cytosol)
   Genes: k141_73_3

15. BNOCA
   Butanoyl-CoA + H+ + Nicotinamide adenine dinucleotide phosphate - reduced -> Butanal + Coenzyme A + Nicotinamide adenine dinucleotide phosphate  (cytosol)
   Genes: k141_27_97

16. Butyryl-coA reductase (NADH), EC 1.2.1.10, 1.2.1.57, 1.2.1.87
   Butanoyl-CoA + H+ + Nicotinamide adenine dinucleotide - reduced -> Butanal + Coenzyme A + Nicotinamide adenine dinucleotide  (cytosol)
   Genes: k141_27_97

17. VACOAI_2
   4 H+ + Vinylacetyl-CoA <-> Crotonyl-CoA  (cytosol)

Genes: k141_30_30, k141_72_72, k141_60_19, k141_27_101, k141_27_97, k141_118_4, k141_68_116, k141_44_67, k141_46_77, k141_29_39, k141_124_22, k141_72_67, k141_29_38, k141_68_187, k141_73_3

Subsystem: Butanoate metabolism